Putida_base (Unsaif/metabolic_modelling_advancements): Carbohydrates and related molecules
Organism: an organism or community that the file does not name
7 reactions and 3 genes.
The model file names no subsystems; reactions are grouped by the subsystem or pathway that their identifiers have in BiGG, VMH, KEGG or MetaCyc, so a group may be only a fragment of its pathway.

1. Aldehyde dehydrogenase  propanal  NAD (ALDD3)
   H2O + Nicotinamide adenine dinucleotide + Propanal => 2 H+ + Nicotinamide adenine dinucleotide - reduced + Propionate (n-C3:0)  (cytosol)
   Genes: NP_745782.1

2. Aldehyde dehydrogenase  aminoacetaldehyde  NAD (ALDD31_1)
   H2O + Nicotinamide adenine dinucleotide + Aminoacetaldehyde => Glycine + H+ + Nicotinamide adenine dinucleotide - reduced  (cytosol)
   Genes: NP_745782.1

3. Aldehyde dehydrogenase  hexanal  NAD (ALDD6), EC 1.2.1.3, 1.2.1.36, 1.2.1.48
   H2O + Nicotinamide adenine dinucleotide + Hexanal => 2 H+ + Hexanoate (n-C6:0) + Nicotinamide adenine dinucleotide - reduced  (cytosol)
   Genes: NP_745782.1

4. Galactarate dehydratase (GALCTD_1), EC 4.2.1.42
   D Galactarate => H2O + 5 Dehydro 4 deoxy D glucarate  (cytosol)
   Genes: NP_745737.1

5. 5 dehydro 4 deoxyglucarate aldolase (GLCRAL_1), EC 4.1.2.20
   5 Dehydro 4 deoxy D glucarate => Pyruvate + 2 Hydroxy 3 oxopropanoate  (cytosol)

6. 2 hydroxy 3 oxopropionate reductase  NAD (HOXPRx), EC 1.1.1, 1.1.1.60
   (R)-Glycerate + Nicotinamide adenine dinucleotide <=> H+ + Nicotinamide adenine dinucleotide - reduced + 2 Hydroxy 3 oxopropanoate  (cytosol)

7. Glucarate dehydratase (GLCRD_1), EC 4.2.1.40
   D-Glucarate => H2O + 5 Dehydro 4 deoxy D glucarate  (cytosol)
   Genes: NP_746863.1

Genes: NP_745782.1, NP_745737.1, NP_746863.1